Cardiolipin Biosynthesis CL(14:0/14:0/i-15:0/i-19:0) (SMP0199235)

Organism: Homo sapiens
Category: Metabolite Pathway / Metabolic

Description:
Cardiolipin (CL) is an important component of the inner mitochondrial membrane where it constitutes about 20% of the total lipid composition. It is essential for the optimal function of numerous enzymes that are involved in mitochondrial energy metabolism (Wikipedia). Cardiolipin biosynthesis occurs mainly in the mitochondria, but there also exists an alternative synthesis route for CDP-diacylglycerol that takes place in the endoplasmic reticulum. This second route may supplement this pathway. All membrane-localized enzymes are coloured dark green in the image. First, dihydroxyacetone phosphate (or glycerone phosphate) from glycolysis is used by the cytosolic enzyme glycerol-3-phosphate dehydrogenase [NAD(+)] to synthesize sn-glycerol 3-phosphate. Second, the mitochondrial outer membrane enzyme glycerol-3-phosphate acyltransferase esterifies an acyl-group to the sn-1 position of sn-glycerol 3-phosphate to form 1-acyl-sn-glycerol 3-phosphate (lysophosphatidic acid or LPA). Third, the enzyme 1-acyl-sn-glycerol-3-phosphate acyltransferase converts LPA into phosphatidic acid (PA or 1,2-diacyl-sn-glycerol 3-phosphate) by esterifying an acyl-group to the sn-2 position of the glycerol backbone. PA is then transferred to the inner mitochondrial membrane to continue cardiolipin synthesis. Fourth, magnesium-dependent phosphatidate cytidylyltransferase catalyzes the conversion of PA into CDP-diacylglycerol. Fifth, CDP-diacylglycerol--glycerol-3-phosphate 3-phosphatidyltransferase synthesizes phosphatidylglycerophosphate (PGP). Sixth, phosphatidylglycerophosphatase and protein-tyrosine phosphatase dephosphorylates PGP to form phosphatidylglycerol (PG). Last, cardiolipin synthase catalyzes the synthesis of cardiolipin by transferring a phosphatidyl group from a second CDP-diacylglycerol to PG. It requires a divalent metal cation cofactor.

Reactions among these elements:
1. Dihydroxyacetone phosphate + NADH => Glycerol 3-phosphate + NAD; enzyme: Glycerol-3-phosphate dehydrogenase [NAD(+)], cytoplasmic (GPD1)
2. CDP-DG(14:0/14:0) + Glycerol 3-phosphate => PGP(14:0/14:0) + Cytidine monophosphate; enzyme: CDP-diacylglycerol--glycerol-3-phosphate 3-phosphatidyltransferase, mitochondrial
3. Tetradecanoyl-CoA  + Glycerol 3-phosphate => Coenzyme A + LysoPA(14:0/0:0); enzyme: Glycerol-3-phosphate acyltransferase (GPAM), glycerol-3-phosphate acyltransferase
4. LysoPA(14:0/0:0) + Tetradecanoyl-CoA  => Coenzyme A + PA(14:0/14:0); enzyme: 1-Acyl-sn-glycerol-3-phosphate acyltransferase epsilon

Proteins:
Glycerol-3-phosphate dehydrogenase [NAD(+)], cytoplasmic (GPD1, P21695); 1-Acyl-sn-glycerol-3-phosphate acyltransferase epsilon (AGPAT5, Q9NUQ2); Phosphatidate cytidylyltransferase 2 (CDS2, O95674); CDP-diacylglycerol--glycerol-3-phosphate 3-phosphatidyltransferase, mitochondrial (PGS1, Q32NB8); Phosphatidylglycerophosphatase and protein-tyrosine phosphatase 1 (PTPMT1, Q8WUK0); Cardiolipin synthase (CRLS1, Q9UJA2); Glycerol-3-phosphate acyltransferase

Genes in the diagram:
GPAM

Metabolites:
CDP-DG(14:0/14:0); CDP-DG(i-15:0/i-19:0); Coenzyme A; Cytidine monophosphate; Cytidine triphosphate; Dihydroxyacetone phosphate; Glycerol 3-phosphate; Hydrogen Ion; LysoPA(14:0/0:0); NAD; NADH; PA(14:0/14:0); PG(16:0/16:0); PGP(14:0/14:0); Phosphate; Pyrophosphate; Tetradecanoyl-CoA ; Water

References:
PMID 16678169, PMID 21173190, PMID 22409430, PMID 18238778, PMID 16460752, PMID 24549054, PMID 7772607, PMID 14702039, PMID 17974005